KBase model GCF_000328765.2: Fructose and mannose metabolism
Organism: Tepidanaerobacter acetatoxydans Re1
7 reactions and 14 genes.
The model file names no subsystems; reactions are grouped by the subsystem or pathway that their identifiers have in BiGG, VMH, KEGG or MetaCyc, so a group may be only a fragment of its pathway.

reaction | equation | compartment | EC | gene rule | PMID
rxn01492_c0: ATP:D-fructose-1-phosphate 6-phosphotransferase | ATP + D-fructose-1-phosphate <=> ADP + H+ + D-fructose-1,6-bisphosphate | cytosol | 2.7.1.56 | TEPIRE1_RS03805 and TEPIRE1_RS12880 | -
rxn01620_c0: L-Fuculose-1-phosphate lactaldehyde-lyase | L-Fuculose1-phosphate <=> Glycerone-phosphate + L-Lactaldehyde | cytosol | 4.1.2.17 | TEPIRE1_RS03110 | -
rxn01870_c0: D-Fructose 1-phosphate D-glyceraldehyde-3-phosphate-lyase | D-fructose-1-phosphate <=> Glycerone-phosphate + D-Glyceraldehyde | cytosol | 4.1.2.13 | TEPIRE1_RS01345 and TEPIRE1_RS12725 and TEPIRE1_RS10665 and TEPIRE1_RS03795 and TEPIRE1_RS08405 | -
rxn03886_c0: D-sorbitol-6-phosphate:NAD 2-oxidoreductase | NAD + Sorbitol 6-phosphate <=> NADH + H+ + D-fructose-6-phosphate | cytosol | 1.1.1.140 | TEPIRE1_RS03245 and TEPIRE1_RS04925 | -
rxn00634_c0: D-Glucitol:NAD+ 2-oxidoreductase | NAD + Sorbitol <=> NADH + H+ + D-Fructose | cytosol | 1.1.1.124, 1.1.1.138, 1.1.1.14 | TEPIRE1_RS02190 | -
rxn01329_c0: D-Mannose 6-phosphate 1,6-phosphomutase | D-mannose-6-phosphate <=> D-Mannose1-phosphate | cytosol | 5.4.2.8 | TEPIRE1_RS08535 and TEPIRE1_RS03320 | -
rxn00640_c0: GDP:D-mannose-1-phosphate guanylyltransferase | GDP + D-Mannose1-phosphate <=> Phosphate + GDP-mannose | cytosol | 2.7.7.22 | TEPIRE1_RS02925 | -

Genes: TEPIRE1_RS03805, TEPIRE1_RS12880, TEPIRE1_RS03110, TEPIRE1_RS03245, TEPIRE1_RS04925, TEPIRE1_RS01345, TEPIRE1_RS12725, TEPIRE1_RS10665, TEPIRE1_RS03795, TEPIRE1_RS08405, TEPIRE1_RS02925, TEPIRE1_RS02190, TEPIRE1_RS08535, TEPIRE1_RS03320